Propanoate metabolism in an organism or community that the file does not name
Subsystem of 504 (emmaatlls/git_repository_emma), a genome-scale metabolic model of an organism or community that the file does not name. It holds 5 reactions and 3 genes.
The model file names no subsystems; reactions are grouped by the subsystem or pathway that their identifiers have in BiGG, VMH, KEGG or MetaCyc, so a group may be only a fragment of its pathway.

- ATP + Propionate (n-C3:0) <-> Propionyladenylate + Diphosphate in the cytosol. APAT_1, encoded by BJFLDI_03898.
- CoA + Propionyladenylate <-> AMP + Propanoyl-CoA in the cytosol. PACPT_1, encoded by BJFLDI_03898.
- ATP + Bicarbonate + Propanoyl-CoA -> ADP + H+ + (S)-Methylmalonyl-CoA + Phosphate in the cytosol. Propionyl-CoA carboxylase (EC 6.4.1.3), encoded by BJFLDI_03518. Rhea 23720, 23721; KEGG R01859; MetaNetX MNXR103100.
- FAD + Propanoyl-CoA <-> FADH2 + Propenoyl-CoA in the cytosol. PPNDH2, encoded by BJFLDI_03731.
- CoA + (S)-Methylmalonate semialdehyde + NAD+ -> CO2 + NADH + Propanoyl-CoA in the cytosol. (S)-Methylmalonate semialdehyde:NAD+ oxidoreductase (CoA-propanoylating) (EC 1.2.1.27), encoded by BJFLDI_03731. Rhea 31047, 31048; KEGG R00935; MetaNetX MNXR101666.